Tropane, piperidine and pyridine alkaloid biosynthesis in Acinetobacter baumannii (strain AB307-0294)
Subsystem of Path2Models BMID000000140684, a genome-scale metabolic model of Acinetobacter baumannii (strain AB307-0294). It holds 6 reactions and 8 genes.
The model assigns no subsystems; reactions are grouped by the KEGG pathway of their KEGG reaction, so a group may be only a fragment of its pathway. Arrows are two-way because the pipeline did not curate directions.

1. L-Phenylalanine:2-oxoglutarate aminotransferase, EC 2.6.1.1, 2.6.1.24, 2.6.1.42, 2.6.1.5, 2.6.1.57, 2.6.1.58, 2.6.1.60, 2.6.1.7, 2.6.1.9
   2-oxoglutarate + L-phenylalanine <=> keto-phenylpyruvate + L-glutamate  (intracellular)
   Genes: ABBFA_003441 or ABBFA_002928 or ABBFA_000938 or MetaCyc_GKC3_943_MONOMER or MetaCyc_GKC3_944_MONOMER or MetaCyc_GKC3_3450_MONOMER
   KEGG R00694

2. L-phenylalanine:pyruvate aminotransferase, EC 2.6.1.58
   pyruvate + L-phenylalanine <=> keto-phenylpyruvate + L-alanine zwitterion  (intracellular)
   Genes: ABBFA_000938 or ABBFA_002928 or ABBFA_003441
   KEGG R00692

3. L-Lysine:NAD+ 6-oxidoreductase (deaminating), EC 1.4.1.18
   H2O + L-lysinium(1+) + NAD(+) <=> H(+) + NADH(2-) + NH4(+) + allysine zwitterion  (intracellular)
   KEGG R00446

4. (S)-2-Amino-6-oxohexanoate hydro-lyase (spontaneous), EC 1.4.1.18
   H(+) + H2O + L-1-piperideine-6-carboxylate <=> allysine zwitterion  (intracellular)
   KEGG R02317

5. primary-amine oxidase, EC 1.4.3.21, 1.4.3.6
   H(+) + NH4(+) + 1-methylpyrrolinium + hydrogen peroxide <=> H(+) + N-methylputrescinium(2+) + dioxygen  (intracellular)
   Genes: ABBFA_001598
   KEGG R04027

6. primary-amine oxidase, EC 1.4.3.21
   H(+) + H2O + dioxygen + cadaverine <=> H(+) + NH4(+) + hydrogen peroxide + 5-aminopentanal  (intracellular)
   Genes: ABBFA_001598 or MetaCyc_GKC3_1603_MONOMER
   KEGG R06740